One subsystem of bin15.mdl (vicru93/Community-scale-metabolic-modelling-in-AD), a genome-scale metabolic model of an organism or community that the file does not name: 4 reactions and 16 genes.
The model file names no subsystems; reactions are grouped by the subsystem or pathway that their identifiers have in BiGG, VMH, KEGG or MetaCyc, so a group may be only a fragment of its pathway.

1. S-(hydroxymethyl)glutathione synthase, EC 4.4.1.22
   GSH + Formaldehyde <-> S-(Hydroxymethyl)glutathione  (cytosol)

2. ATP:D-fructose-6-phosphate 1-phosphotransferase, EC 2.7.1.11
   ATP + D-fructose-6-phosphate -> ADP + H+ + D-fructose-1,6-bisphosphate  (cytosol)
   Genes: bin15.fa_assembly.RAST.CDS.851 and bin15.fa_assembly.RAST.CDS.851_mRNA and bin15.fa_assembly.RAST.CDS.490_mRNA and bin15.fa_assembly.RAST.CDS.1166_mRNA and bin15.fa_assembly.RAST.CDS.1166 and bin15.fa_assembly.RAST.CDS.490

3. D-Fructose-1,6-bisphosphate 1-phosphohydrolase, EC 3.1.3.11
   H2O + D-fructose-1,6-bisphosphate -> Phosphate + D-fructose-6-phosphate  (cytosol)
   Genes: bin15.fa_assembly.RAST.CDS.90_mRNA and bin15.fa_assembly.RAST.CDS.90

4. D-fructose-1,6-bisphosphate D-glyceraldehyde-3-phosphate-lyase (glycerone-phosphate-forming), EC 4.1.2.13
   D-fructose-1,6-bisphosphate <-> Glycerone-phosphate + Glyceraldehyde3-phosphate  (cytosol)
   Genes: bin15.fa_assembly.RAST.CDS.1019_mRNA and bin15.fa_assembly.RAST.CDS.542 and bin15.fa_assembly.RAST.CDS.1187_mRNA and bin15.fa_assembly.RAST.CDS.1532_mRNA and bin15.fa_assembly.RAST.CDS.542_mRNA and bin15.fa_assembly.RAST.CDS.1187 and bin15.fa_assembly.RAST.CDS.1532 and bin15.fa_assembly.RAST.CDS.1019

Subsystem: Methane metabolism